One subsystem of blankName (saracardoso/Metabolic_Models), a genome-scale metabolic model of Homo sapiens: 61 reactions and 39 genes.

- arachidonate + 2 O2 -> prostaglandin G2 in the endoplasmic reticulum. MAR01305 (EC 1.14.99.1), encoded by PTGS2 or PTGS1. PMID 4521806, 4776443. Closed in the default model.
- 2 H+ + prostaglandin G2 -> H2O + prostaglandin H2 in the endoplasmic reticulum. MAR01307 (EC 1.14.99.1), encoded by PTGS2 or PTGS1. PMID 4514999. Closed in the default model.
- prostaglandin H2 -> prostaglandin I2 in the endoplasmic reticulum. MAR01308 (EC 5.3.99.4), encoded by PTGIS. PMID 15115769.
- 6-oxo-prostaglandin F1alpha <-> H2O + prostaglandin I2 in the endoplasmic reticulum. MAR01310, no gene assigned. PMID 10534257.
- prostaglandin H2 -> thromboxane A2 in the endoplasmic reticulum. MAR01313 (EC 5.3.99.5), encoded by TBXAS1. PMID 7925341, 11465543.
- H2O + thromboxane A2 -> thromboxane B2 in the endoplasmic reticulum. MAR01315, no gene assigned. Closed in the default model.
- 11-dehydro-thromboxane B2 + H+ + NADH <-> NAD+ + thromboxane B2 in the cytosol. NAD Dependent 11-Hydroxythromboxane B2 Dehydrogenase, no gene assigned.
- 6-oxo-prostaglandin E1 + H+ + NADH <-> 6-oxo-prostaglandin F1alpha + NAD+ in the cytosol. MAR01319, no gene assigned.
- 6-oxo-prostaglandin F1alpha -> H2O + prostaglandin I2 in the cytosol. MAR01318, no gene assigned. Closed in the default model.
- 6-oxo-prostaglandin F1alpha + 2 H+ + 2 NADH <-> H2O + 2 NAD+ + prostaglandin F1alpha in the cytosol. MAR01320, no gene assigned.
- H2O + prostaglandin A2 -> prostaglandin E2 in the cytosol. MAR01321 (EC 4.2.1.-), encoded by RPP14 or SCARF2. PMID 10200320, 234423. Closed in the default model.
- H2O + prostaglandin B2 <-> prostaglandin E2 in the cytosol. MAR01324, no gene assigned. PMID 11447235.
- H2O + prostaglandin-PGE2-glyceryl ester <-> glycerol + H+ + prostaglandin E2 in the cytosol. MAR01341 (EC 3.1.-.-), no gene assigned. PMID 11447235.
- H2O + prostaglandin-PGE2-1-glyceryl ester <-> glycerol + H+ + prostaglandin E2 in the cytosol. MAR01342 (EC 3.1.-.-), no gene assigned. PMID 11447235.
- H2O + prostaglandin-PGE2-3-glyceryl ester <-> glycerol + H+ + prostaglandin E2 in the cytosol. MAR01343 (EC 3.1.-.-), no gene assigned. PMID 11447235.
- 2-arachidonoylglycerol + H2O <-> arachidonate + glycerol + H+ in the cytosol. MAR01347 (EC 3.5.1.99), encoded by FAAH. PMID 12023533, 11585048.
- arachidonate + ethanolamine -> anandamide + H2O in the cytosol. MAR01346 (EC 3.5.1.99), encoded by FAAH. PMID 11585048, 12023533, 12060782, 11585048.
- arachidonate + O2- -> 12-peroxy-(5Z,8Z,10E,14Z)-eicosatetraenoate + H+ in the cytosol. MAR01364, no gene assigned. PMID 2123555. Closed in the default model.
- 12-peroxy-(5Z,8Z,10E,14Z)-eicosatetraenoate + ascorbate + O2 -> 11,15-cyclo-12,14-cycloperoxy-8-hydroperoxy-(5Z,9E)-eicosadienoate + monodehydroascorbate in the cytosol. MAR01365, no gene assigned. PMID 2123555.
- 11,15-cyclo-12,14-cycloperoxy-8-hydroperoxy-(5Z,9E)-eicosadienoate + 4 H+ <-> 11,15-cyclo-8,12,14-trihydroxy-(5Z,9E)-eicosadienoic acid + H2O in the cytosol. MAR01366, no gene assigned. PMID 2123555.
- prostaglandin A2 -> prostaglandin C2 in the cytosol. MAR01322 (EC 5.3.-.-), no gene assigned. PMID 234423. Closed in the default model.
- prostaglandin B2 -> prostaglandin C2 in the cytosol. MAR01323 (EC 5.3.3.9), no gene assigned. PMID 234423. Closed in the default model.
- 15-keto-prostaglandin F2alpha + H+ + NADH <-> NAD+ + prostaglandin F2alpha in the cytosol. MAR01328, no gene assigned.
- NAD+ + prostaglandin F2alpha -> H+ + NADH + prostaglandin H2 in the cytosol. MAR01325 (EC 1.1.1.188), encoded by AKR1C3.
- prostaglandin H2 -> prostaglandin E2 in the cytosol. MAR01312 (EC 5.3.99.3), encoded by PTGES3 or PTGES2 or PTGES. PMID 10922363. Closed in the default model.
- prostaglandin H2 -> prostaglandin D2 in the cytosol. MAR01330 (EC 5.3.99.2), encoded by PTGDS or HPGDS.
- H+ + NADPH + prostaglandin D2 <-> NADP+ + prostaglandin F2alpha in the cytosol. MAR01329 (EC 1.1.1.188), encoded by AKR1C3.
- NADP+ + prostaglandin F2alpha -> H+ + NADPH + prostaglandin H2 in the cytosol. MAR01326 (EC 1.1.1.188), encoded by AKR1C3. PMID 12543809, 7948008.
- 12(S)-HHT + H+ + malonic-dialdehyde <-> prostaglandin H2 in the cytosol. MAR01339 (EC 5.3.99.5), encoded by TBXAS1. PMID 6812567, 6440597, 11097184, 6440597.
- NADP+ + prostaglandin F2alpha -> H+ + NADPH + prostaglandin E2 in the cytosol. MAR01327 (EC 1.1.1.184, 1.1.1.189), encoded by DHRS4 or CBR1 or CBR3 or AKR1C3.
- 15-dehydro-prostaglandin D2 + H+ + NADPH <-> NADP+ + prostaglandin D2 in the cytosol. MAR01336, no gene assigned.
- 15-deoxy-delta-12,14-PGD2 + H2O <-> prostaglandin D2 in the cytosol. MAR01338, no gene assigned.
- 9-deoxy-delta12-PGD2 + H2O <-> 2 H+ + prostaglandin D2 in the cytosol. MAR01383, no gene assigned. PMID 9755286.
- H2O + prostaglandin J2 <-> prostaglandin D2 in the endoplasmic reticulum. MAR01333, no gene assigned. PMID 9755286, 10200320, 10200320, 11786541, 8521498, 8521498, 11786541.
- 15-deoxy-PGD2 + H2O -> prostaglandin D2 in the cytosol. MAR01334, no gene assigned. PMID 8521498, 11786541. Closed in the default model.
- delta-12-prostaglandin J2 + H2O -> prostaglandin D2 in the endoplasmic reticulum. MAR01335, no gene assigned. PMID 9755286. Closed in the default model.
- 13,14-dihydro-15-keto-PGD2 <-> 15-dehydro-prostaglandin D2 + 2 H+ in the cytosol. MAR01337, no gene assigned.
- 15-oxo-prostaglandin E2-glyceryl ester + H+ + NADPH <-> NADP+ + prostaglandin-PGE2-glyceryl ester in the cytosol. MAR01344 (EC 1.1.1.141), encoded by HPGD.
- H2O + prostaglandin-PGB2-glyceryl ester <-> prostaglandin-PGE2-glyceryl ester in the cytosol. MAR01345, no gene assigned. PMID 11447235.
- 2-arachidonoylglycerol + O2 -> 12-hydroperoxyeicosatetraenoate-glyceryl-ester in the cytosol. MAR01350 (EC 1.14.99.1), encoded by PTGS2 or PTGS1. PMID 12244105.
- GSH + prostaglandin A2 <-> S-(PGA2)-glutathione in the cytosol. MAR01370 (EC 2.5.1.18), encoded by MGST1 or GSTO2 or GSTP1 or MGST2 or GSTT2 or GSTZ1 or GSTT2B or GSTM1 or GSTM5 or GSTM3 or MGST3 or PTGES or GSTO1 or HPGDS or GSTM4 or GSTA4 or GSTA3 or GSTA5 or GSTK1 or GSTM2 or GSTA1 or GSTA2. PMID 9755286.
- 15-deoxy-delta-12,14-PGJ2 + H2O <-> delta-12-prostaglandin J2 in the cytosol. MAR01374, no gene assigned.
- delta-12-prostaglandin J2 <-> prostaglandin J2 in the cytosol. MAR01373, no gene assigned.
- H2O + prostaglandin J2 -> prostaglandin D2 in the cytosol. MAR01332, no gene assigned. PMID 9755286, 10200320, 10200320, 11786541, 8521498, 8521498, 11786541. Closed in the default model.
- GSH + prostaglandin J2 <-> S-(PGJ2)-glutathione in the cytosol. MAR01367 (EC 1.1.1.188, 2.5.1.18), encoded by MGST1 or GSTO2 or GSTP1 or MGST2 or GSTT2 or GSTZ1 or GSTT2B or GSTM1 or GSTM5 or GSTM3 or MGST3 or PTGES or GSTO1 or HPGDS or GSTM4 or GSTA4 or GSTA3 or GSTA5 or AKR1C3 or GSTK1 or GSTM2 or GSTA1 or GSTA2. PMID 9755286, 9755286.
- 15-deoxy-prostaglandin J2 + H2O <-> prostaglandin J2 in the cytosol. MAR01375, no gene assigned. PMID 10200320, 8521498, 11786541.
- delta-12-prostaglandin J2 + GSH <-> S-(9-deoxy-delta9,12-PGD2)-glutathione in the cytosol. MAR01379 (EC 2.5.1.18), encoded by MGST1 or GSTO2 or GSTP1 or MGST2 or GSTT2 or GSTZ1 or GSTT2B or GSTM1 or GSTM5 or GSTM3 or MGST3 or PTGES or GSTO1 or HPGDS or GSTM4 or GSTA4 or GSTA3 or GSTA5 or GSTK1 or GSTM2 or GSTA1 or GSTA2. PMID 9755286.
- H+ + NADPH + S-(9-deoxy-delta9,12-PGD2)-glutathione <-> NADP+ + S-(11-OH-9-deoxy-delta9,12-PGD2)-glutathione in the cytosol. MAR01382 (EC 1.1.1.188), encoded by AKR1C3. PMID 9755286.
- 15-deoxy-prostaglandin J2 + H2O -> delta-12-prostaglandin J2 in the cytosol. MAR01376, no gene assigned. PMID 11786541, 8521498, 11786541, 8521498. Closed in the default model.
- 9-deoxy-delta12-PGD2 + GSH <-> S-(9-deoxy-delta12-PGD2)-glutathione in the cytosol. MAR01384 (EC 2.5.1.18), encoded by MGST1 or GSTO2 or GSTP1 or MGST2 or GSTT2 or GSTZ1 or GSTT2B or GSTM1 or GSTM5 or GSTM3 or MGST3 or PTGES or GSTO1 or HPGDS or GSTM4 or GSTA4 or GSTA3 or GSTA5 or GSTK1 or GSTM2 or GSTA1 or GSTA2. PMID 9755286.
- H+ + NADPH + S-(9-deoxy-delta12-PGD2)-glutathione <-> NADP+ + S-(11-hydroxy-9-deoxy-delta12-PGD2)-glutathione in the cytosol. MAR01387 (EC 1.1.1.188), encoded by AKR1C3. PMID 9755286.
- dihomo-gamma-linolenate + O2 -> 15-HpETrE in the cytosol. MAR01388 (EC 1.13.11.33), encoded by ALOX15 or ALOX15B. Closed in the default model.
- 15(S)-HETrE + H2O -> 15-HpETrE + 2 H+ in the cytosol. MAR01389, no gene assigned. PMID 10617998, 1329675. Closed in the default model.
- dihomo-gamma-linolenate + 2 O2 -> prostaglandin G1 in the cytosol. MAR01390 (EC 1.14.99.1), encoded by PTGS2 or PTGS1. PMID 9115911, 9732298. Closed in the default model.
- dihomo-gamma-linolenate + 2 O2 -> prostaglandin G1 in the endoplasmic reticulum. MAR01391 (EC 1.14.99.1), encoded by PTGS2 or PTGS1. PMID 9115911, 9732298.
- 2 H+ + prostaglandin G1 <-> H2O + prostaglandin H1 in the endoplasmic reticulum. MAR01393 (EC 1.14.99.1), encoded by PTGS2 or PTGS1.
- H2O + prostaglandin A1 -> prostaglandin E1 in the cytosol. MAR01395 (EC 4.2.1.-), encoded by RPP14 or SCARF2. PMID 234423. Closed in the default model.
- prostaglandin E1 -> prostaglandin H1 in the cytosol. MAR01394 (EC 5.3.99.3), encoded by PTGES3 or PTGES2 or PTGES. PMID 9732298, 9115911. Closed in the default model.
- GSH + prostaglandin A1 <-> S-(PGA1)-glutathione in the cytosol. MAR01398 (EC 2.5.1.18), encoded by MGST1 or GSTO2 or GSTP1 or MGST2 or GSTT2 or GSTZ1 or GSTT2B or GSTM1 or GSTM5 or GSTM3 or MGST3 or PTGES or GSTO1 or HPGDS or GSTM4 or GSTA4 or GSTA3 or GSTA5 or GSTK1 or GSTM2 or GSTA1 or GSTA2. PMID 9755286.
- prostaglandin A1 -> prostaglandin C1 in the cytosol. MAR01401 (EC 5.3.3.9), no gene assigned. PMID 234423. Closed in the default model.
- prostaglandin B1 -> prostaglandin C1 in the cytosol. MAR01402 (EC 5.3.3.9), no gene assigned. PMID 234423. Closed in the default model.

Genes: PTGS2, PTGS1, PTGIS, PTGES3, PTGES2, PTGES, TBXAS1, RPP14, SCARF2, AKR1C3, DHRS4, CBR1, CBR3, PTGDS, HPGDS, HPGD, FAAH, MGST1, GSTO2, GSTP1, MGST2, GSTT2, GSTZ1, GSTT2B, GSTM1, GSTM5, GSTM3, MGST3, GSTO1, GSTM4, GSTA4, GSTA3, GSTA5, GSTK1, GSTM2, GSTA1, GSTA2, ALOX15, ALOX15B

Subsystem: Prostaglandin biosynthesis